One subsystem of AGORA2 Enterococcus faecalis RM3817, a genome-scale metabolic model of Enterococcus faecalis RM3817, version 2.01: 11 reactions and 13 genes.

1. adenylsuccinate lyase, EC 4.3.2.2
   N6-(1,2-Dicarboxyethyl)-AMP <=> AMP + Fumarate  (cytosol)
   Genes: UO7_RS12170

2. adenylosuccinate lyase, EC 4.3.2.2
   (S)-2-[5-Amino-1-(5-phospho-D-ribosyl)imidazole-4-carboxamido]succinate <=> 5-Amino-1-(5-Phospho-D-ribosyl)imidazole-4-carboxamide + Fumarate  (cytosol)
   Genes: UO7_RS12170

3. Phosphoribosylaminoimidazolecarboxamide Formyltransferase, EC 2.1.2.3
   10-Formyltetrahydrofolate + 5-Amino-1-(5-Phospho-D-ribosyl)imidazole-4-carboxamide <=> 5-Formamido-1-(5-phospho-D-ribosyl)imidazole-4-carboxamide + 5,6,7,8-Tetrahydrofolate  (cytosol)
   Genes: 1158674.3.1342_12.peg

4. IMP Cyclohydrolase, EC 2.1.2.3, 3.5.4.10
   H2O + IMP <=> 5-Formamido-1-(5-phospho-D-ribosyl)imidazole-4-carboxamide  (cytosol)
   Genes: 1158674.3.1342_12.peg

5. Glutamine Phosphoribosyldiphosphate Amidotransferase, EC 2.4.2.14
   L-glutamine + H2O + 5-Phospho-alpha-D-ribose 1-diphosphate => L-glutamate + Diphosphate + 5-Phospho-beta-D-ribosylamine  (cytosol)
   Genes: 1158674.3.1345.peg

6. phosphoribosylglycinamide synthetase, EC 6.3.4.13
   ATP + Glycine + 5-Phospho-beta-D-ribosylamine => ADP + N1-(5-Phospho-D-ribosyl)glycinamide + H+ + phosphate  (cytosol)
   Genes: 1158674.3.1341.peg

7. phosphoribosylglycinamide formyltransferase, irreversible, EC 2.1.2.2
   10-Formyltetrahydrofolate + N1-(5-Phospho-D-ribosyl)glycinamide => N2-Formyl-N1-(5-phospho-D-ribosyl)glycinamide + H+ + 5,6,7,8-Tetrahydrofolate  (cytosol)
   Genes: 1158674.3.1343_3.peg

8. Phosphoribosylformylglycinamidine Synthase, EC 6.3.5.3
   ATP + N2-Formyl-N1-(5-phospho-D-ribosyl)glycinamide + L-glutamine + H2O => ADP + 2-(Formamido)-N1-(5-phospho-D-ribosyl)acetamidine + L-glutamate + H+ + phosphate  (cytosol)
   Genes: 1158674.3.1346_5.peg or 1158674.3.1347_6.peg or 1158674.3.1348_7.peg

9. phosphoribosylaminoimidazole synthase, EC 6.3.3.1
   ATP + 2-(Formamido)-N1-(5-phospho-D-ribosyl)acetamidine => ADP + 5-amino-1-(5-phospho-D-ribosyl)imidazole + 2 H+ + phosphate  (cytosol)
   Genes: 1158674.3.1344_8.peg

10. Phosphoribosylaminoimidazole carboxylase, EC 4.1.1.21
   5-amino-1-(5-phospho-D-ribosyl)imidazole + ATP + Bicarbonate => 5-amino-1-(5-phospho-D-ribosyl)imidazole-4-carboxylate + ADP + H+ + phosphate  (cytosol)
   Genes: 1158674.3.1350_9.peg or 1158674.3.1351_22.peg or 1158674.3.1684_15.peg

11. phosphoribosylaminoimidazolesuccinocarboxamide synthase, EC 6.3.2.6
   5-amino-1-(5-phospho-D-ribosyl)imidazole-4-carboxylate + L-aspartate + ATP => (S)-2-[5-Amino-1-(5-phospho-D-ribosyl)imidazole-4-carboxamido]succinate + ADP + H+ + phosphate  (cytosol)
   Genes: 1158674.3.1349_10.peg

Genes: UO7_RS12170, 1158674.3.1342_12.peg, 1158674.3.1350_9.peg, 1158674.3.1351_22.peg, 1158674.3.1684_15.peg, 1158674.3.1343_3.peg, 1158674.3.1345.peg, 1158674.3.1341.peg, 1158674.3.1344_8.peg, 1158674.3.1349_10.peg, 1158674.3.1346_5.peg, 1158674.3.1347_6.peg, 1158674.3.1348_7.peg

Subsystem: Purine synthesis